Fatty acid oxidation in Bacillus cereus IS845 00
Subsystem of AGORA2 Bacillus cereus IS845 00, a genome-scale metabolic model of Bacillus cereus IS845 00, version 2.01. It holds 22 reactions and 28 genes.

1. acetyl-CoA C-acyltransferase (butanoyl-CoA) (r) (ACACT2r), EC 2.3.1.16
   Acetyl-CoA + Butanoyl-CoA <-> 3-Oxohexanoyl-CoA + CoA  (cytosol)
   Genes: IGS_RS07155 or (IGS_RS14685 or IGS_RS00460 or IGS_RS05405) or (IGS_RS00460 or WP_012644729.1 or IGS_RS14685 or WP_001206325.1 or IGS_RS05405 or WP_000552086.1 or WP_001077965.1)

2. acetyl-CoA C-acyltransferase (hexanoyl-CoA) (r) (ACACT3r), EC 2.3.1.16
   Acetyl-CoA + Hexanoyl-CoA (n-C6:0CoA) <-> 3-Oxooctanoyl-CoA + CoA  (cytosol)
   Genes: IGS_RS07155 or (IGS_RS00460 or IGS_RS14685 or IGS_RS05405)

3. acetyl-CoA C-acyltransferase (octanoyl-CoA) (r) (ACACT4r), EC 2.3.1.16
   Acetyl-CoA + Octanoyl-CoA (n-C8:0CoA) <-> 3-Oxodecanoyl-CoA + CoA  (cytosol)
   Genes: IGS_RS07155 or (IGS_RS14685 or IGS_RS00460 or IGS_RS05405)

4. acetyl-CoA C-acyltransferase (decanoyl-CoA) (r) (ACACT5r), EC 2.3.1.16
   Acetyl-CoA + Decanoyl-CoA (n-C10:0CoA) <-> 3-Oxododecanoyl-CoA + CoA  (cytosol)
   Genes: IGS_RS07155 or (IGS_RS14685 or IGS_RS00460 or IGS_RS05405)

5. acetyl-CoA C-acyltransferase (dodecanoyl-CoA) (r) (ACACT6r), EC 2.3.1.16
   Acetyl-CoA + Dodecanoyl-CoA (n-C12:0CoA) <-> 3-Oxotetradecanoyl-CoA + CoA  (cytosol)
   Genes: IGS_RS07155 or (IGS_RS05405 or IGS_RS14685 or IGS_RS00460)

6. acetyl-CoA C-acyltransferase (tetradecanoyl-CoA) (r) (ACACT7r), EC 2.3.1.16
   Acetyl-CoA + Tetradecanoyl-CoA (n-C14:0CoA) <-> 3-oxopalmitoyl-CoA(4-) + CoA  (cytosol)
   Genes: IGS_RS07155 or (IGS_RS05405 or IGS_RS14685 or IGS_RS00460)

7. O-Acylcarnitine acylhydrolase (ACAH)
   H2O + O-Acylcarnitine <-> R total + L-Carnitine + H+  (cytosol)
   Genes: IGS_RS15910

8. Acetyl Coenzyme A Carboxylase (ACCOAC), EC 6.4.1.2
   Acetyl-CoA + ATP + Bicarbonate -> ADP + H+ + Malonyl-CoA + phosphate  (cytosol)
   Genes: WP_000486740.1 or (IGS_RS10320 or IGS_RS10760)

9. Malonyl Coenzyme A-Acp Transacylase (MCOATA), EC 2.3.1.85
   acyl carrier protein + Malonyl-CoA <-> CoA + Malonyl-[acyl-carrier protein]  (cytosol)
   Genes: IGS_RS28410 or WP_000516951.1 or IGS_RS13490

10. acetyl-[acyl-carrier-protein]: malonateS-[acyl-carrier-protein]transferase (ACACPT)
   Malonate + Acetyl-ACP <-> Acetate + Malonyl-[acyl-carrier protein]  (cytosol)
   Genes: WP_000581401.1

11. Acylcoa Hydrolase, Cis, Cis-11, 14-Eicosadienoyl Coenzyme A (CE4843HYDc)
   cis,cis-11,14-eicosadienoyl-CoA + H2O -> CoA + Cis,Cis-11,14-Eicosadienoic Acid + H+  (cytosol)
   Genes: WP_000053341.1 or IGS_RS28135

12. (13Z,16Z)-Docosadi-13,16-enoyl-CoA hydrolase (DCOAH)
   (13Z,16Z)-Docosadi-13,16-enoyl-CoA + H2O <-> CoA + 13,16-Docosadienoic acid + 2 H+  (cytosol)
   Genes: WP_000053341.1 or IGS_RS28135

13. fatty-acyl-ACP hydrolase (FA80ACPHi), EC 3.1.2.21
   H2O + Octanoyl-ACP (n-C8:0ACP) -> acyl carrier protein + H+ + octanoate (n-C8:0)  (cytosol)
   Genes: IGS_RS28135 or WP_000053341.1

14. Acetyl Coenzyme A Acp Transacylase (ACOATA), EC 2.3.1.38
   acyl carrier protein + Acetyl-CoA <-> Acetyl-ACP + CoA  (cytosol)
   Genes: IGS_RS22980 and IGS_RS22975

15. fatty-acyl-ACP hydrolase (FAACPH)
   Decanoyl-ACP (n-C10:0ACP) + H2O <-> acyl carrier protein + caprate + H+  (cytosol)
   Genes: IGS_RS28135 or WP_000053341.1

16. (3S)-3-Hydroxyacyl-CoA:NAD+ oxidoreductase (HACLCOAOR)
   (S)-3-Hydroxyacyl-CoA + NAD+ <-> 3-Oxoacyl-CoA + H+ + NADH  (cytosol)
   Genes: IGS_RS05410 or WP_000486346.1

17. (3R)-3-Hydroxyacyl-CoA:NADP+ oxidoreductase (HACOAOR)
   NADP+ + (R)-3-Hydroxyacyl-CoA <-> 3-Oxoacyl-CoA + H+ + NADPH  (cytosol)
   Genes: IGS_RS23655 or WP_000250412.1

18. (S)-3-Hydroxybutanoyl-CoA:NADP+ oxidoreductase (HBCOAOR)
   3-Hydroxybutanoyl-CoA + NADP+ <-> Acetoacetyl-CoA + 2 H+ + NADPH  (cytosol)
   Genes: WP_000538851.1 or IGS_RS07150

19. Palmitoyl Coenzyme A Hydrolase (HMR_0366), EC 3.1.2.2
   clupanodonyl CoA + H2O -> clupanodonic acid + CoA + H+  (cytosol)
   Genes: WP_000053341.1 or IGS_RS28135

20. Palmitoyl Coenzyme A Hydrolase (HMR_0382), EC 3.1.2.2
   11Z,14Z,17Z-Eicosatrienoyl Coenzyme A + H2O -> 11,14,17-Eicosatrienoic acid + CoA + H+  (cytosol)
   Genes: IGS_RS28135 or WP_000053341.1

21. Palmitoyl Coenzyme A Hydrolase (HMR_0414), EC 3.1.2.2
   adrenyl coenzyme A + H2O -> adrenic acid + CoA + H+  (cytosol)
   Genes: IGS_RS28135 or WP_000053341.1

22. Palmitoyl-CoA:retinol O-acyltransferase (PCOAAT)
   O2 + Palmitoyl-CoA (n-C16:0CoA) + All-trans-Retinol -> Retinyl Palmitate + CoA + H2O  (cytosol)
   Genes: IGS_RS07365 or WP_000067214.1

Genes: WP_000581401.1, IGS_RS07155, IGS_RS14685, IGS_RS00460, IGS_RS05405, WP_012644729.1, WP_001206325.1, WP_000552086.1, WP_001077965.1, IGS_RS15910, WP_000486740.1, IGS_RS10320, IGS_RS10760, IGS_RS22980, IGS_RS22975, WP_000053341.1, IGS_RS28135, IGS_RS05410, WP_000486346.1, IGS_RS23655, WP_000250412.1, WP_000538851.1, IGS_RS07150, IGS_RS28410, WP_000516951.1, IGS_RS13490, IGS_RS07365, WP_000067214.1